Transport, Inner Membrane in Nitrobacter winogradskyi Nb-255
Subsystem of KBase model GCF_000012725.1, a genome-scale metabolic model of Nitrobacter winogradskyi Nb-255. It holds 14 reactions and 15 genes.
The model file names no subsystems; reactions are grouped by the subsystem or pathway that their identifiers have in BiGG, VMH, KEGG or MetaCyc, so a group may be only a fragment of its pathway.

1. Cob(1)alamin transport via ABC system (rxn10147_c0), EC 3.6.3.33
   H2O [cytosol] + ATP [cytosol] + Cbl [extracellular space] -> ADP [cytosol] + Phosphate [cytosol] + H+ [cytosol] + Cbl [cytosol]
   Genes: NWI_RS15865 and NWI_RS15875 and NWI_RS15870

2. nonpolar-amino-acid-transporting ATPase (rxn05161_c0), EC 3.6.3.22
   H2O [cytosol] + ATP [cytosol] + L-Leucine [extracellular space] -> ADP [cytosol] + Phosphate [cytosol] + H+ [cytosol] + L-Leucine [cytosol]
   Genes: (NWI_RS11535 and NWI_RS03470) or NWI_RS11525 or NWI_RS11530 or (NWI_RS03450 and NWI_RS11520) or NWI_RS11540

3. ethanesulfonate transport via ABC system (rxn05552_c0)
   H2O [cytosol] + ATP [cytosol] + ethanesulfonate [extracellular space] -> ADP [cytosol] + Phosphate [cytosol] + H+ [cytosol] + ethanesulfonate [cytosol]
   Genes: NWI_RS03540

4. ATP phosphohydrolase (taurine-importing) (rxn05172_c0), EC 3.6.3.36, 3.A.1.17.-
   H2O [cytosol] + ATP [cytosol] + Taurine [extracellular space] -> ADP [cytosol] + Phosphate [cytosol] + H+ [cytosol] + Taurine [cytosol]
   Genes: NWI_RS03540

5. spermidine transport via ABC system (rxn05175_c0), EC 3.6.3.31
   H2O [cytosol] + ATP [cytosol] + Spermidine [extracellular space] -> ADP [cytosol] + Phosphate [cytosol] + H+ [cytosol] + Spermidine [cytosol]
   Genes: NWI_RS05205 and NWI_RS05210 and NWI_RS05200

6. putrescine transport via ABC system (rxn05163_c0), EC 3.6.3.31
   H2O [cytosol] + ATP [cytosol] + Putrescine [extracellular space] -> ADP [cytosol] + Phosphate [cytosol] + H+ [cytosol] + Putrescine [cytosol]
   Genes: NWI_RS05205 and NWI_RS05210 and NWI_RS05200

7. Isethionate transport via ABC system (rxn05594_c0)
   H2O [cytosol] + ATP [cytosol] + Isethionate [extracellular space] -> ADP [cytosol] + Phosphate [cytosol] + H+ [cytosol] + Isethionate [cytosol]
   Genes: NWI_RS03540

8. butanesulfonate transport via ABC system (rxn05512_c0)
   H2O [cytosol] + ATP [cytosol] + butanesulfonate [extracellular space] -> ADP [cytosol] + Phosphate [cytosol] + H+ [cytosol] + butanesulfonate [cytosol]
   Genes: NWI_RS03540

9. manganese transport in via proton symport (rxn05618_c0), EC 2.A.55.-.-
   Mn2+ [extracellular space] + H+ [extracellular space] -> Mn2+ [cytosol] + H+ [cytosol]
   Genes: NWI_RS09980

10. sulfoacetate transport via ABC system (rxn05656_c0)
   H2O [cytosol] + ATP [cytosol] + Sulfoacetate [extracellular space] -> ADP [cytosol] + Phosphate [cytosol] + H+ [cytosol] + Sulfoacetate [cytosol]
   Genes: NWI_RS03540

11. nonpolar-amino-acid-transporting ATPase (rxn05179_c0), EC 3.6.3.22
   H2O [cytosol] + ATP [cytosol] + L-Isoleucine [extracellular space] -> ADP [cytosol] + Phosphate [cytosol] + H+ [cytosol] + L-Isoleucine [cytosol]
   Genes: (NWI_RS03470 and NWI_RS11535) or NWI_RS11525 or NWI_RS11530 or (NWI_RS03450 and NWI_RS11520)

12. methanesulfonate transport via ABC system (rxn05621_c0)
   H2O [cytosol] + ATP [cytosol] + methanesulfonate [extracellular space] -> ADP [cytosol] + Phosphate [cytosol] + H+ [cytosol] + methanesulfonate [cytosol]
   Genes: NWI_RS03540

13. nonpolar-amino-acid-transporting ATPase (rxn05168_c0), EC 3.6.3.22
   H2O [cytosol] + ATP [cytosol] + L-Valine [extracellular space] -> ADP [cytosol] + Phosphate [cytosol] + H+ [cytosol] + L-Valine [cytosol]
   Genes: (NWI_RS03470 and NWI_RS11535) or NWI_RS11525 or NWI_RS11530 or (NWI_RS03450 and NWI_RS11520)

14. D-glucose transport via PEP:Pyr PTS (rxn05226_c0)
   D-Glucose [extracellular space] + Phosphoenolpyruvate [cytosol] -> Pyruvate [cytosol] + D-glucose-6-phosphate [cytosol]